One subsystem of reduced_model_S10 (LewisLabUCSD/iCHO3K), a genome-scale metabolic model of an organism or community that the file does not name: 32 reactions and 32 genes.

reaction | equation | compartment | EC | gene rule | PMID
glutamate 5-kinase (m) | l-glutamate(1-) + atp c10h12n5o13p3 => adp c10h12n5o10p2 + l-glutamate 5-phosphate | mitochondrion | 2.7.2.11 | Aldh18a1 | -
glutamate-5-semialdehyde dehydrogenase (m) | H+ + NADPH + l-glutamate 5-phosphate => NADP+ + phosphate + l-glutamate 5-semialdehyde | mitochondrion | 1.2.1.41 | Aldh18a1 | -
glycine amidinotransferase (c) | l-argininium(1+) + glycine <=> ornithine + guanidinoacetate | cytosol | 2.1.4.1 | Gatm | -
guanidinoacetate N-methyltransferase (c) | s-adenosyl-l-methionine + guanidinoacetate <=> H+ + s-adenosyl-l-homocysteine + creatine cytosol | cytosol | 2.1.1.2 | Gamt | -
ATP Creatine kinase (c) | atp c10h12n5o13p3 + creatine cytosol <=> H+ + adp c10h12n5o10p2 + phosphocreatine | cytosol | 2.7.3.2 | Ckb or Ckm or LOC118237687 | -
Creatine transport to/from mitochondria via diffusion | creatine cytosol [cytosol] => creatine cytosol [mitochondrion] | several | - | - | -
ATP Creatine kinase | atp c10h12n5o13p3 + creatine cytosol <=> H+ + adp c10h12n5o10p2 + phosphocreatine | mitochondrion | 2.7.3.2 | Ckmt2 or Ckmt1b | -
Phosphocreatine transport to/from mitochondria via diffusion | phosphocreatine [mitochondrion] => phosphocreatine [cytosol] | several | - | - | -
Ornithine Decarboxylase | H+ + ornithine => co2 + putrescine | cytosol | 4.1.1.17 | Odc1 | -
GapFill-R01920 | s-adenosylmethioninamine + putrescine <=> H+ + 5-methylthioadenosine + spermidine | cytosol | 2.5.1.16 | Srm | -
RE0828 | h2o + o2 + spermidine => ammonium + hydrogen peroxide + spermidine monoaldehyde 1 | cytosol | - | Aoc3 | -
RE3367 | h2o + o2 + spermidine monoaldehyde 1 => ammonium + hydrogen peroxide + spermidine dialdehyde | cytosol | - | LOC100771382 or LOC100763954 or Aoc3 | -
RE1897 | NAD+ + spermidine <=> H+ + NADH + dehydrospermidine | cytosol | 2.5.1.46 | Dhps | -
dehydrospermidine:N-4-aminobutylidenetransferase | dehydrospermidine <=> 1 3 diaminopropane c3h12n2 + 1-pyrrolinium | cytosol | - | Dhps | -
RE1899 | spermidine + l-lysinium(1+) <=> 1 3 diaminopropane c3h12n2 + deoxyhypusine | cytosol | - | - | -
4-Aminobutanal dehydratase | 4-aminobutanal <=> h2o + 1-pyrrolinium | cytosol | 2.6.1.82 | - | -
spermine synthase | s-adenosylmethioninamine + spermidine => H+ + spermine c10h30n4 + 5-methylthioadenosine | cytosol | 2.5.1.16, 2.5.1.22 | Sms or LOC100769680 or LOC100765797 or LOC100769528 | -
HCO3 equilibration reaction | h2o + co2 <=> H+ + bicarbonate | cytosol | 4.2.1.1 | Ca2 or Ca3 or Ca1 or Ca13 or Ca4 or Ca7 or Ca12 or Ca14 | -
HCO3 equilibration reaction, mitochondrial | h2o + co2 <=> H+ + bicarbonate | mitochondrion | 4.2.1.1 | Ca5a or Ca5b | -
pyrroline-5-carboxylate reductase | 2 H+ + NADH + 1-pyrroline-5-carboxylate => NAD+ + l-proline | cytosol | 1.5.1.2, 1.5.99.8 | Pycr2 or Pycr3 | -
RE0688 | o2 + h2o + spermine c10h30n4 => spermine monoaldehyde + hydrogen peroxide + ammonium | extracellular space | - | LOC100771382 or LOC100763954 or Aoc3 | -
RE0827 | o2 + h2o + spermine monoaldehyde => hydrogen peroxide + ammonium + spermine dialdehyde | extracellular space | - | LOC100771382 or LOC100763954 or Aoc3 | -
RE0688 | h2o + o2 + spermine(4+) => hydrogen peroxide + ammonium + spermine monoaldehyde | peroxisome | - | LOC100763954 | -
RE0827 | h2o + o2 + spermine monoaldehyde => hydrogen peroxide + ammonium + spermine dialdehyde | peroxisome | - | LOC100763954 | -
RE0689 | o2 + h2o + spermidine => hydrogen peroxide + ammonium + spermidine monoaldehyde 2 | extracellular space | - | LOC100771382 or LOC100763954 or Aoc3 | -
RE0690 | o2 + h2o + spermidine monoaldehyde 2 => hydrogen peroxide + ammonium + spermidine dialdehyde | extracellular space | - | LOC100771382 or LOC100763954 or Aoc3 | -
RE0828 | o2 + h2o + spermidine => hydrogen peroxide + ammonium + spermidine monoaldehyde 1 | extracellular space | - | LOC100771382 or LOC100763954 or Aoc3 | -
RE3367 | o2 + h2o + spermidine monoaldehyde 1 => hydrogen peroxide + ammonium + spermidine dialdehyde | extracellular space | - | LOC100771382 or LOC100763954 | -
Sarcosine dehydrogenase (m) | FAD + sarcosine c3h7no2 + 5,6,7,8-tetrahydrofolate => glycine + FADH2 + 5,10-methylenetetrahydrofolate | mitochondrion | - | Sardh | -
glutamine-pyruvate aminotransferase | l-glutamine + pyruvate => l-alanine + 2-oxoglutaramate | cytosol | 2.6.1.15 | - | -
glutamine-pyruvate aminotransferase (mitochondrial) | pyruvate + l-glutamine => l-alanine + 2-oxoglutaramate | mitochondrion | 2.6.1.15 | - | -
2-Oxoglutaramate amidohydrolase (mitochondrial) | h2o + 2-oxoglutaramate => ammonium + 2-oxoglutarate | mitochondrion | 3.5.1.111, 3.5.1.3 | Nit2 | -

Subsystem: UREA CYCLE